Aflatoxin biosynthesis in Bacillus amyloliquefaciens (strain ATCC 23350 / DSM 7 / BCRC 11601 / NBRC 15535 / NRRL B-14393)
Subsystem of Path2Models BMID000000141867, a genome-scale metabolic model of Bacillus amyloliquefaciens (strain ATCC 23350 / DSM 7 / BCRC 11601 / NBRC 15535 / NRRL B-14393). It holds 1 reaction and 6 genes.
The model assigns no subsystems; reactions are grouped by the KEGG pathway of their KEGG reaction, so a group may be only a fragment of its pathway. Arrows are two-way because the pipeline did not curate directions.

1. Acetyl-CoA:carbon-dioxide ligase (ADP-forming), EC 6.4.1.2
   H(+) + malonyl-CoA(5-) + ADP + phosphate <=> acetyl-CoA(4-) + ATP + bicarbonate  (intracellular)
   Genes: BAMF_1931 or BAMF_1932 or BAMF_2338 or BAMF_2339 or BAMF_2723 or BAMF_2724

Genes: BAMF_1931, BAMF_1932, BAMF_2338, BAMF_2339, BAMF_2723, BAMF_2724